Nucleotide metabolism - Leptotrichia hongkongensis
KEGG pathway lhg01232
Organism: Leptotrichia hongkongensis (Prokaryotes > Bacteria > Fusobacteriota > Leptotrichia)
Derived from the reference map by orthology, which does not show that the pathway is active here.
Only part of this genome's gene assignments is listed here.
Class: Pathway map

[Guanine ribonucleotide biosynthesis, IMP => GDP,GTP (module M00050, partly present)]
1) IMP => Xanthosine 5'-phosphate. IMP + NAD+ + H2O <=> Xanthosine 5'-phosphate + NADH + H+ (R01130, EC 1.1.1.205). Catalysed by IMP dehydrogenase: JMUB5056_0518.
2) Xanthosine 5'-phosphate => GMP. ATP + Xanthosine 5'-phosphate + Ammonia <=> AMP + Diphosphate + GMP (R01230, EC 6.3.5.2). Catalysed by GMP synthase (glutamine-hydrolysing): JMUB5056_1914, JMUB5056_1939. Alternatively: ATP + Xanthosine 5'-phosphate + L-Glutamine + H2O <=> AMP + Diphosphate + GMP + L-Glutamate (R01231, EC 6.3.5.2). Catalysed by GMP synthase (glutamine-hydrolysing): JMUB5056_1914, JMUB5056_1939.
3) GMP <=> GDP. ATP + GMP <=> ADP + GDP (R00332, EC 2.7.4.8). Catalysed by guanylate kinase: gmk (JMUB5056_0318).
4) GDP <=> GTP. Reaction R00330.

[Deoxyribonucleotide biosynthesis, ADP/GDP/CDP/UDP => dATP/dGTP/dCTP/dUTP (module M00053, partly present)]
1) ADP => dADP. dADP + Thioredoxin disulfide + H2O <=> Thioredoxin + ADP (R02017, EC 1.17.4.1). Catalysed by ribonucleoside-diphosphate reductase alpha chain: JMUB5056_1059; ribonucleoside-diphosphate reductase beta chain: JMUB5056_1063.
2) dADP <=> dATP. Reaction R01137.
3) New starting compound: GDP => dGDP. dGDP + Thioredoxin disulfide + H2O <=> GDP + Thioredoxin (R02019, EC 1.17.4.1). Catalysed by ribonucleoside-diphosphate reductase alpha chain: JMUB5056_1059; ribonucleoside-diphosphate reductase beta chain: JMUB5056_1063.
4) dGDP <=> dGTP. Reaction R01857.
5) New starting compound: CDP => dCDP. dCDP + Thioredoxin disulfide + H2O <=> Thioredoxin + CDP (R02024, EC 1.17.4.1). Catalysed by ribonucleoside-diphosphate reductase alpha chain: JMUB5056_1059; ribonucleoside-diphosphate reductase beta chain: JMUB5056_1063.
6) dCDP <=> dCTP. Reaction R02326.
7) New starting compound: UDP <=> dUDP. dUDP + Thioredoxin disulfide + H2O <=> Thioredoxin + UDP (R02018, EC 1.17.4.1). Catalysed by ribonucleoside-diphosphate reductase alpha chain: JMUB5056_1059; ribonucleoside-diphosphate reductase beta chain: JMUB5056_1063.
8) dUDP <=> dUTP. Reaction R02331.

[Adenine ribonucleotide degradation, AMP => Urate (module M00958, partly present)]
1) AMP => IMP. Reaction R00181.
2) IMP => Inosine. IMP + H2O <=> Inosine + Orthophosphate (R01126, EC 3.1.3.5). Catalysed by 5'-nucleotidase / UDP-sugar diphosphatase: JMUB5056_1955.
3) From the substrate of step 1: AMP => Adenosine. AMP + H2O <=> Adenosine + Orthophosphate (R00183, EC 3.1.3.5). Catalysed by 5'-nucleotidase / UDP-sugar diphosphatase: JMUB5056_1955.
4) Adenosine => Inosine. Adenosine + H2O <=> Inosine + Ammonia (R01560, EC 3.5.4.4). Catalysed by purine-nucleoside/S-methyl-5'-thioadenosine phosphorylase / adenosine deaminase: JMUB5056_1628.
5) Inosine <=> Hypoxanthine. Inosine + Orthophosphate <=> Hypoxanthine + alpha-D-Ribose 1-phosphate (R01863, EC 2.4.2.1). Catalysed by purine-nucleoside phosphorylase: deoD (JMUB5056_0835); purine-nucleoside/S-methyl-5'-thioadenosine phosphorylase / adenosine deaminase: JMUB5056_1628.
6) Hypoxanthine => Xanthine. Reaction R01768 or R01769.
7) Xanthine => Urate. Reaction R02103 or R02107.

[Adenine ribonucleotide biosynthesis, IMP => ADP,ATP (module M00049, partly present)]
1) IMP => N6-(1,2-Dicarboxyethyl)-AMP. GTP + IMP + L-Aspartate <=> GDP + Orthophosphate + N6-(1,2-Dicarboxyethyl)-AMP (R01135, EC 6.3.4.4). Catalysed by adenylosuccinate synthase: JMUB5056_1463.
2) N6-(1,2-Dicarboxyethyl)-AMP => AMP. N6-(1,2-Dicarboxyethyl)-AMP <=> Fumarate + AMP (R01083, EC 4.3.2.2). Catalysed by adenylosuccinate lyase: JMUB5056_1460.
3) AMP <=> ADP. ATP + AMP <=> 2 ADP (R00127, EC 2.7.4.3). Catalysed by adenylate kinase: JMUB5056_1971.
4) ADP <=> ATP. Reaction R00331.

[Pyrimidine ribonucleotide biosynthesis, UMP => UDP/UTP,CDP/CTP (module M00052, partly present)]
1) UMP <=> UDP. ATP + UMP <=> ADP + UDP (R00158, EC 2.7.4.22). Catalysed by uridylate kinase: JMUB5056_0524.
2) UDP <=> UTP. Reaction R00156.
3) UTP => CTP. ATP + UTP + Ammonia <=> ADP + Orthophosphate + CTP (R00571, EC 6.3.4.2). Catalysed by CTP synthase: pyrG (JMUB5056_0228). Alternatively: ATP + UTP + L-Glutamine + H2O <=> ADP + Orthophosphate + CTP + L-Glutamate (R00573, EC 6.3.4.2). Catalysed by CTP synthase: pyrG.
4) CTP <=> CDP. Reaction R00570.

[Pyrimidine deoxyribonucleotide biosynthesis, UDP => dTTP (module M00938, partly present)]
1) UDP <=> dUDP. Reaction R02018 (JMUB5056_1059, JMUB5056_1063), as in step 7 of module M00053.
2) dUDP <=> dUTP. Reaction R02331.
3) dUTP => dUMP. Reaction R02100.
4) dUMP => dTMP. dUMP + 5,10-Methylenetetrahydrofolate <=> Dihydrofolate + dTMP (R02101, EC 2.1.1.45). Catalysed by thymidylate synthase: JMUB5056_0660.
5) dTMP => dTDP. ATP + dTMP <=> ADP + dTDP (R02094, EC 2.7.4.9). Catalysed by dTMP kinase: JMUB5056_0505.
6) dTDP <=> dTTP. Reaction R02093.

[Guanine ribonucleotide degradation, GMP => Urate (module M00959, partly present)]
1) GMP => Guanosine. GMP + H2O <=> Guanosine + Orthophosphate (R01227, EC 3.1.3.5). Catalysed by 5'-nucleotidase / UDP-sugar diphosphatase: JMUB5056_1955.
2) Guanosine <=> Guanine. Guanosine + Orthophosphate <=> Guanine + alpha-D-Ribose 1-phosphate (R02147, EC 2.4.2.1). Catalysed by purine-nucleoside phosphorylase: deoD; purine-nucleoside/S-methyl-5'-thioadenosine phosphorylase / adenosine deaminase: JMUB5056_1628.
3) Guanine => Xanthine. Reaction R01676.
4) Xanthine => Urate. Reaction R02103 or R02107.

[Further reactions]
Adenine <=> AMP. AMP + Diphosphate <=> Adenine + 5-Phospho-alpha-D-ribose 1-diphosphate (R00190, EC 2.4.2.7). Catalysed by adenine phosphoribosyltransferase: JMUB5056_1992.
Hypoxanthine => IMP. IMP + Diphosphate <=> Hypoxanthine + 5-Phospho-alpha-D-ribose 1-diphosphate (R01132, EC 2.4.2.8). Catalysed by hypoxanthine phosphoribosyltransferase: JMUB5056_0963.
dGMP => Deoxyguanosine. dGMP + H2O <=> Deoxyguanosine + Orthophosphate (R01968, EC 3.1.3.5). Catalysed by 5'-nucleotidase / UDP-sugar diphosphatase: JMUB5056_1955.
Deoxyguanosine <=> Guanine. Deoxyguanosine + Orthophosphate <=> Guanine + 2-Deoxy-D-ribose 1-phosphate (R01969, EC 2.4.2.1). Catalysed by purine-nucleoside phosphorylase: deoD.
Guanine => GMP. GMP + Diphosphate <=> Guanine + 5-Phospho-alpha-D-ribose 1-diphosphate (R01229, EC 2.4.2.8). Catalysed by hypoxanthine phosphoribosyltransferase: JMUB5056_0963.
dGMP <=> dGDP. ATP + dGMP <=> ADP + dGDP (R02090, EC 2.7.4.8). Catalysed by guanylate kinase: gmk.
Uracil => UMP. UMP + Diphosphate <=> Uracil + 5-Phospho-alpha-D-ribose 1-diphosphate (R00966, EC 2.4.2.9). Catalysed by uracil phosphoribosyltransferase: JMUB5056_0175.
UMP => Uridine. UMP + H2O <=> Uridine + Orthophosphate (R00963, EC 3.1.3.5). Catalysed by 5'-nucleotidase / UDP-sugar diphosphatase: JMUB5056_1955.
Uridine => UMP. ATP + Uridine <=> ADP + UMP (R00964, EC 2.7.1.48). Catalysed by uridine kinase: JMUB5056_1213.
Uridine => UMP. GTP + Uridine <=> GDP + UMP (R00968, EC 2.7.1.48). Catalysed by uridine kinase: JMUB5056_1213.
Uridine <=> Uracil. Uridine + Orthophosphate <=> Uracil + alpha-D-Ribose 1-phosphate (R01876, EC 2.4.2.2). Catalysed by pyrimidine-nucleoside phosphorylase: JMUB5056_1283.
CMP => Cytidine. CMP + H2O <=> Cytidine + Orthophosphate (R00511, EC 3.1.3.5). Catalysed by 5'-nucleotidase / UDP-sugar diphosphatase: JMUB5056_1955.
Cytidine => CMP. ATP + Cytidine <=> ADP + CMP (R00513, EC 2.7.1.48). Catalysed by uridine kinase: JMUB5056_1213.
CMP <=> CDP. ATP + CMP <=> ADP + CDP (R00512, EC 2.7.4.25). Catalysed by CMP/dCMP kinase: JMUB5056_0675.
Cytidine => CMP. GTP + Cytidine <=> GDP + CMP (R00517, EC 2.7.1.48). Catalysed by uridine kinase: JMUB5056_1213.
Cytidine => Uridine. Cytidine + H2O <=> Uridine + Ammonia (R01878, EC 3.5.4.5). Catalysed by cytidine deaminase: JMUB5056_1314.
Cytidine <=> Cytosine. Cytidine + Orthophosphate <=> Cytosine + alpha-D-Ribose 1-phosphate (R02296, EC 2.4.2.2). Catalysed by pyrimidine-nucleoside phosphorylase: JMUB5056_1283.
dCMP => dUMP. dCMP + H2O <=> dUMP + Ammonia (R01663, EC 3.5.4.12). Catalysed by dCMP deaminase: JMUB5056_1393.
dUMP => dUDP. ATP + dUMP <=> ADP + dUDP (R02098, EC 2.7.4.9). Catalysed by dTMP kinase: JMUB5056_0505.
dUMP => Deoxyuridine. dUMP + H2O <=> Deoxyuridine + Orthophosphate (R02102, EC 3.1.3.5). Catalysed by 5'-nucleotidase / UDP-sugar diphosphatase: JMUB5056_1955.
Deoxyuridine => dUMP. ATP + Deoxyuridine <=> ADP + dUMP (R02099, EC 2.7.1.21). Catalysed by thymidine kinase: JMUB5056_0883.
dCMP => Deoxycytidine. dCMP + H2O <=> Deoxycytidine + Orthophosphate (R01664, EC 3.1.3.5). Catalysed by 5'-nucleotidase / UDP-sugar diphosphatase: JMUB5056_1955.
dCMP <=> dCDP. ATP + dCMP <=> ADP + dCDP (R01665, EC 2.7.4.25). Catalysed by CMP/dCMP kinase: JMUB5056_0675.
Deoxycytidine => Deoxyuridine. Deoxycytidine + H2O <=> Deoxyuridine + Ammonia (R02485, EC 3.5.4.5). Catalysed by cytidine deaminase: JMUB5056_1314.
dTMP => Thymidine. dTMP + H2O <=> Thymidine + Orthophosphate (R01569, EC 3.1.3.5). Catalysed by 5'-nucleotidase / UDP-sugar diphosphatase: JMUB5056_1955.
Thymidine => dTMP. ATP + Thymidine <=> ADP + dTMP (R01567, EC 2.7.1.21). Catalysed by thymidine kinase: JMUB5056_0883.
Thymidine <=> Thymine. Thymidine + Orthophosphate <=> Thymine + 2-Deoxy-D-ribose 1-phosphate (R01570, EC 2.4.2.2). Catalysed by pyrimidine-nucleoside phosphorylase: JMUB5056_1283.
Adenosine <=> Adenine. Adenosine + Orthophosphate <=> Adenine + alpha-D-Ribose 1-phosphate (R01561, EC 2.4.2.1). Catalysed by purine-nucleoside phosphorylase: deoD; purine-nucleoside/S-methyl-5'-thioadenosine phosphorylase / adenosine deaminase: JMUB5056_1628.
Xanthine => Xanthosine 5'-phosphate. Xanthosine 5'-phosphate + Diphosphate <=> Xanthine + 5-Phospho-alpha-D-ribose 1-diphosphate (R02142, EC 2.4.2.8). Catalysed by hypoxanthine phosphoribosyltransferase: JMUB5056_0963.
Xanthosine 5'-phosphate => Xanthosine. Xanthosine 5'-phosphate + H2O <=> Xanthosine + Orthophosphate (R02719, EC 3.1.3.5). Catalysed by 5'-nucleotidase / UDP-sugar diphosphatase: JMUB5056_1955.
Xanthosine <=> Xanthine. Xanthosine + Orthophosphate <=> Xanthine + alpha-D-Ribose 1-phosphate (R02297, EC 2.4.2.1). Catalysed by purine-nucleoside phosphorylase: deoD.
ATP => dATP. ATP + Formate <=> dATP + CO2 + H2O (R11634, EC 1.1.98.6). Catalysed by ribonucleoside-triphosphate reductase (formate): JMUB5056_1937.
GTP => dGTP. GTP + Formate <=> dGTP + CO2 + H2O (R11633, EC 1.1.98.6). Catalysed by ribonucleoside-triphosphate reductase (formate): JMUB5056_1937.
UTP => dUTP. UTP + Formate <=> dUTP + CO2 + H2O (R11635, EC 1.1.98.6). Catalysed by ribonucleoside-triphosphate reductase (formate): JMUB5056_1937.
CTP => dCTP. CTP + Formate <=> dCTP + CO2 + H2O (R11636, EC 1.1.98.6). Catalysed by ribonucleoside-triphosphate reductase (formate): JMUB5056_1937.
XTP => Xanthosine 5'-phosphate. XTP + H2O <=> Xanthosine 5'-phosphate + Diphosphate (R02720, EC 3.6.1.66). Catalysed by XTP/dITP diphosphohydrolase: JMUB5056_0509.
dITP => 2'-Deoxyinosine 5'-phosphate. dITP + H2O <=> 2'-Deoxyinosine 5'-phosphate + Diphosphate (R03531, EC 3.6.1.66). Catalysed by XTP/dITP diphosphohydrolase: JMUB5056_0509.
2'-Deoxyinosine 5'-phosphate => Deoxyinosine. 2'-Deoxyinosine 5'-phosphate + H2O <=> Deoxyinosine + Orthophosphate (R12958, EC 3.1.3.5). Catalysed by 5'-nucleotidase / UDP-sugar diphosphatase: JMUB5056_1955.
Deoxyinosine <=> Hypoxanthine. Deoxyinosine + Orthophosphate <=> Hypoxanthine + 2-Deoxy-D-ribose 1-phosphate (R02748, EC 2.4.2.1). Catalysed by purine-nucleoside phosphorylase: deoD.
dAMP <=> dADP. ATP + dAMP <=> ADP + dADP (R01547, EC 2.7.4.3). Catalysed by adenylate kinase: JMUB5056_1971.
dAMP => Deoxyadenosine. dAMP + H2O <=> Deoxyadenosine + Orthophosphate (R02088, EC 3.1.3.5). Catalysed by 5'-nucleotidase / UDP-sugar diphosphatase: JMUB5056_1955.
Deoxyadenosine <=> Adenine. Deoxyadenosine + Orthophosphate <=> Adenine + 2-Deoxy-D-ribose 1-phosphate (R02557, EC 2.4.2.1). Catalysed by purine-nucleoside phosphorylase: deoD.
